One subsystem of Arnold2014_WT_cold_Loopless_100220 (HAHerrmann/FluxSamplingCol0Fum2), a genome-scale metabolic model of Arabidopsis thaliana: 3 reactions and 10 genes.

1. Suc synthase, EC 2.4.1.13
   Uridine diphosphate + Sucrose <-> UDP-Glucose + Fructose  (cytosol)
   Genes: 4*(SUS1 or SUS2 or SUS4)

2. Fructokinase, EC 2.7.1.4
   ATP + Fructose -> ADP + Fructose 6-phosphate + H+, proton  (cytosol)
   Genes: FLN1 or HXK2 or AT2G31390 or AT3G59480 Closed in the default model.

3. Fructofuranosidase, EC 3.2.1.26
   H2O, water + Sucrose -> Fructose + Glucose  (cytosol)
   Genes: CINV1 or CINV2

Genes: 4*, SUS1, SUS2, SUS4, CINV1, CINV2, FLN1, HXK2, AT2G31390, AT3G59480

Subsystem: sucrose degradation